Ecoli_iAF1260.glc.l3 (cnapy-org/metabolic-pathway-maps): Reactions with no subsystem
Organism: an organism or community that the file does not name
19 reactions.

1. superoxide dismutase (SPODMpp), EC 1.15.1.1
   2 H+ + 2 Superoxide anion => Hydrogen peroxide + O2  (periplasm) Closed in the default model.

2. glutaredoxin reductase (GRXR), EC 1.8.4.2
   glutaredoxin (oxidized) + 2 Reduced glutathione => glutaredoxin (reduced) + Oxidized glutathione  (cytosol)

3. flavodoxin reductase (NADPH) (FLDR), EC 1.19.1.1, 1.19.1.
   flavodoxin (oxidized) + H+ + NADPH => flavodoxin (reduced) + NADP+  (cytosol)

4. aldehyde dehydrogenase (phenylacetaldehyde, NAD) (ALDD19x)
   H2O + NAD+ + Phenylacetaldehyde => 2 H+ + NADH + Phenylacetic acid  (cytosol)

5. DsbC:glutathione thiotransferase (DSBCGT)
   protein disulfide isomerase II (oxidized) + 2 Reduced glutathione => protein disulfide isomerase II (reduced) + Oxidized glutathione  (periplasm)

6. Valine-pyruvate aminotransferase (VPAMT)
   3-Methyl-2-oxobutanoate + L-Alanine => Pyruvate + L-Valine  (cytosol)

7. E. coli biomass objective function (iAF1260) - core - with 59.81 GAM estimate (Ec_biomass_iAF1260_core_59p81M)
   0.000223 10-Formyltetrahydrofolate [cytosol] + 0.000223 2-Octaprenyl-6-hydroxyphenol [cytosol] + 0.5137 L-Alanine [cytosol] + 0.000223 S-Adenosyl-L-methionine [cytosol] + 0.2958 L-Arginine [cytosol] + 0.2411 L-Asparagine [cytosol] + 0.2411 L-Aspartate [cytosol] + 59.984 ATP [cytosol] + 0.004737 Calcium [cytosol] + 0.004737 Chloride [cytosol] + 0.000576 CoA [cytosol] + 0.003158 Co2+ [cytosol] + 0.1335 CTP [cytosol] + 0.003158 Cu2+ [cytosol] + 0.09158 L-Cysteine [cytosol] + 0.02617 dATP [cytosol] + 0.02702 dCTP [cytosol] + 0.02702 dGTP [cytosol] + 0.02617 dTTP [cytosol] + 0.000223 FAD [cytosol] + 0.007106 Fe2+ [cytosol] + 0.007106 Fe3+ [cytosol] + 0.2632 L-Glutamine [cytosol] + 0.2632 L-Glutamate [cytosol] + 0.6126 Glycine [cytosol] + 0.2151 GTP [cytosol] + 54.462 H2O [cytosol] + 0.09474 L-Histidine [cytosol] + 0.2905 L-Isoleucine [cytosol] + 0.1776 potassium [cytosol] + 0.01945 KDO(2)-lipid IV(A) [extraorganism] + 0.4505 L-Leucine [cytosol] + 0.3432 L-Lysine [cytosol] + 0.1537 L-Methionine [cytosol] + 0.007895 magnesium [cytosol] + 0.000223 5,10-Methylenetetrahydrofolate [cytosol] + 0.003158 Mn2+ [cytosol] + 0.003158 Molybdate [cytosol] + 0.01389 two disacharide linked murein units, pentapeptide crosslinked tetrapeptide (A2pm->D-ala) (middle of chain) [periplasm] + 0.001831 NAD+ [cytosol] + 0.000447 NADP+ [cytosol] + 0.011843 Ammonium [cytosol] + 0.04148 phosphatidylethanolamine (dihexadecanoyl, n-C16:0) [periplasm] + 0.02233 phosphatidylethanolamine (dihexadecanoyl, n-C16:0) [cytosol] + 0.02632 phosphatidylethanolamine (dihexadec-9enoyl, n-C16:1) [cytosol] + 0.04889 phosphatidylethanolamine (dihexadec-9enoyl, n-C16:1) [periplasm] + 0.1759 L-Phenylalanine [cytosol] + 0.000223 Protoheme [cytosol] + 0.2211 L-Proline [cytosol] + 0.000223 Pyridoxal 5'-phosphate [cytosol] + 0.000223 Riboflavin [cytosol] + 0.2158 L-Serine [cytosol] + 0.000223 Siroheme [cytosol] + 0.003948 Sulfate [cytosol] + 0.000223 5,6,7,8-Tetrahydrofolate [cytosol] + 0.000223 Thiamine diphosphate [cytosol] + 0.2537 L-Threonine [cytosol] + 0.05684 L-Tryptophan [cytosol] + 0.1379 L-Tyrosine [cytosol] + 5.5e-05 Undecaprenyl diphosphate [cytosol] + 0.1441 UTP [cytosol] + 0.4232 L-Valine [cytosol] + 0.003158 Zinc [cytosol] => 59.81 ADP [cytosol] + 59.81 H+ [cytosol] + 59.806 Phosphate [cytosol] + 0.7739 Diphosphate [cytosol]

8. Octadecenoyl-coa cis-trans isomerization (ODECOAI)
   Octadecenoyl-CoA (n-C18:1CoA) => trans-Octadec-2-enoyl-CoA  (cytosol)

9. DsbD reductase (DSBDR)
   fused thiol:disulfide interchange protein (oxidized) + Reduced thioredoxin => fused thiol:disulfide interchange protein (reduced) + Oxidized thioredoxin  (cytosol)

10. _3-ketoacyl-CoA thiolase (KAT3)
   3-Oxooctanoyl-CoA + CoA => Acetyl-CoA + Hexanoyl-CoA (n-C6:0CoA)  (cytosol)

11. _3-ketoacyl-CoA thiolase (KAT2)
   3-Oxohexanoyl-CoA + CoA => Acetyl-CoA + Butanoyl-CoA  (cytosol)

12. _3-ketoacyl-CoA thiolase (KAT7)
   3-Oxohexadecanoyl-CoA + CoA => Acetyl-CoA + Tetradecanoyl-CoA (n-C14:0CoA)  (cytosol)

13. _3-ketoacyl-CoA thiolase (KAT6)
   3-Oxotetradecanoyl-CoA + CoA => Acetyl-CoA + Dodecanoyl-CoA (n-C12:0CoA)  (cytosol)

14. _3-ketoacyl-CoA thiolase (KAT8)
   3-Oxooctadecanoyl-CoA + CoA => Acetyl-CoA + Palmitoyl-CoA (n-C16:0CoA)  (cytosol)

15. Phosphonate hydrogenase (periplasm) (PPTHpp)
   H2O + Phosphonate => H2 + Phosphate  (periplasm)

16. DsbG:glutathione thiotransferase (DSBGGT)
   periplasmic disulfide isomerase/thiol-disulphide oxidase (oxidized) + 2 Reduced glutathione => periplasmic disulfide isomerase/thiol-disulphide oxidase (reduced) + Oxidized glutathione  (periplasm)

17. tetradecenoyl-coa cis-trans isomerization (TDECOAI)
   Tetradecenoyl-CoA (n-C14:1CoA) => trans-Tetradec-2-enoyl-CoA  (cytosol)

18. _3-ketoacyl-CoA thiolase (KAT5)
   3-Oxododecanoyl-CoA + CoA => Acetyl-CoA + Decanoyl-CoA (n-C10:0CoA)  (cytosol)

19. _3-ketoacyl-CoA thiolase (KAT4)
   3-Oxodecanoyl-CoA + CoA => Acetyl-CoA + Octanoyl-CoA (n-C8:0CoA)  (cytosol)